Cardiolipin Biosynthesis CL(22:5(7Z,10Z,13Z,16Z,19Z)/20:2(11Z,14Z)/20:5(5Z,8Z,11Z,14Z,17Z)/16:1(9Z)) (SMP0247694)

Organism: Homo sapiens
Category: Metabolite Pathway / Metabolic

Description:
Cardiolipin (CL) is an important component of the inner mitochondrial membrane where it constitutes about 20% of the total lipid composition. It is essential for the optimal function of numerous enzymes that are involved in mitochondrial energy metabolism (Wikipedia). Cardiolipin biosynthesis occurs mainly in the mitochondria, but there also exists an alternative synthesis route for CDP-diacylglycerol that takes place in the endoplasmic reticulum. This second route may supplement this pathway. All membrane-localized enzymes are coloured dark green in the image. First, dihydroxyacetone phosphate (or glycerone phosphate) from glycolysis is used by the cytosolic enzyme glycerol-3-phosphate dehydrogenase [NAD(+)] to synthesize sn-glycerol 3-phosphate. Second, the mitochondrial outer membrane enzyme glycerol-3-phosphate acyltransferase esterifies an acyl-group to the sn-1 position of sn-glycerol 3-phosphate to form 1-acyl-sn-glycerol 3-phosphate (lysophosphatidic acid or LPA). Third, the enzyme 1-acyl-sn-glycerol-3-phosphate acyltransferase converts LPA into phosphatidic acid (PA or 1,2-diacyl-sn-glycerol 3-phosphate) by esterifying an acyl-group to the sn-2 position of the glycerol backbone. PA is then transferred to the inner mitochondrial membrane to continue cardiolipin synthesis. Fourth, magnesium-dependent phosphatidate cytidylyltransferase catalyzes the conversion of PA into CDP-diacylglycerol. Fifth, CDP-diacylglycerol--glycerol-3-phosphate 3-phosphatidyltransferase synthesizes phosphatidylglycerophosphate (PGP). Sixth, phosphatidylglycerophosphatase and protein-tyrosine phosphatase dephosphorylates PGP to form phosphatidylglycerol (PG). Last, cardiolipin synthase catalyzes the synthesis of cardiolipin by transferring a phosphatidyl group from a second CDP-diacylglycerol to PG. It requires a divalent metal cation cofactor.

Reactions among these elements:
1. Dihydroxyacetone phosphate + NADH => Glycerol 3-phosphate + NAD; catalyst: Glycerol-3-phosphate dehydrogenase [NAD(+)], cytoplasmic (GPD1)
2. Clupanodonoyl-CoA + Glycerol 3-phosphate => Coenzyme A + LysoPA(22:5(7Z,10Z,13Z,16Z,19Z)/0:0); catalyst: Glycerol-3-phosphate acyltransferase (GPAM)

Proteins:
Glycerol-3-phosphate dehydrogenase [NAD(+)], cytoplasmic (GPD1, P21695); 1-Acyl-sn-glycerol-3-phosphate acyltransferase epsilon (AGPAT5, Q9NUQ2); Phosphatidate cytidylyltransferase 2 (CDS2, O95674); CDP-diacylglycerol--glycerol-3-phosphate 3-phosphatidyltransferase, mitochondrial (PGS1, Q32NB8); Phosphatidylglycerophosphatase and protein-tyrosine phosphatase 1 (PTPMT1, Q8WUK0); Cardiolipin synthase (CRLS1, Q9UJA2); Glycerol-3-phosphate acyltransferase

Genes in the diagram:
GPAM

Metabolites:
Clupanodonoyl-CoA; Coenzyme A; Cytidine monophosphate; Cytidine triphosphate; Dihydroxyacetone phosphate; Eicosadienoyl-CoA; Glycerol 3-phosphate; Hydrogen Ion; LysoPA(22:5(7Z,10Z,13Z,16Z,19Z)/0:0); NAD; NADH; PA(22:5(7Z,10Z,13Z,16Z,19Z)/20:2(11Z,14Z)); PG(16:0/16:0); Phosphate; Pyrophosphate; Water

References:
PMID 16678169, PMID 21173190, PMID 22409430, PMID 16460752, PMID 24549054, PMID 7772607, PMID 14702039, PMID 17974005